One subsystem of YL2 (AGStecher/OMM12-Resource), a genome-scale metabolic model of Bifidobacterium animalis: 23 reactions and 7 genes.

1. D-Fructose-1,6-bisphosphate 1-phosphohydrolase, EC 3.1.3.11
   H2O + D-fructose-1,6-bisphosphate -> Phosphate + D-fructose-6-phosphate  (cytosol)

2. D-Fructose 6-phosphate:D-glyceraldehyde-3-phosphate glycolaldehyde transferase, EC 2.2.1.1
   D-fructose-6-phosphate + Glyceraldehyde3-phosphate <-> D-Erythrose4-phosphate + D-Xylulose5-phosphate  (cytosol)
   Genes: QQQ90160_1

3. D-Ribulose-5-phosphate 3-epimerase, EC 5.1.3.1
   D-Ribulose5-phosphate <-> D-Xylulose5-phosphate  (cytosol)
   Genes: QQQ90200_1

4. Sedoheptulose-7-phosphate:D-glyceraldehyde-3-phosphate glycolaldehyde transferase, EC 2.2.1.1
   Glyceraldehyde3-phosphate + Sedoheptulose7-phosphate <-> ribose-5-phosphate + D-Xylulose5-phosphate  (cytosol)
   Genes: QQQ90160_1

5. D-ribose-5-phosphate aldose-ketose-isomerase, EC 5.3.1.6
   ribose-5-phosphate <-> D-Ribulose5-phosphate  (cytosol)
   Genes: QQQ90516_1

6. D-ribose-5-phosphate aldose-ketose-isomerase, EC 5.3.1.6
   alpha-D-Ribose 5-phosphate <-> D-Ribulose5-phosphate  (cytosol)
   Genes: QQQ90516_1

7. sedoheptulose-7-phosphate:D-glyceraldehyde-3-phosphate glycolaldehydetransferase, EC 2.2.1.1
   ribose-5-phosphate + Aminofructose 6-phosphate <-> Sedoheptulose7-phosphate + Iminoerythrose 4-phosphate  (cytosol)
   Genes: QQQ90160_1

8. D-Sedoheptulose-7-phosphate:thiamin diphosphate glycolaldehydetransferase, EC 2.2.1.1
   TPP + Sedoheptulose7-phosphate <-> ribose-5-phosphate + 2-(1,2-Dihydroxyethyl)-TPP  (cytosol)
   Genes: QQQ90160_1

9. D-xylulose-5-phosphate:thiamin diphosphate glycolaldehydetransferase, EC 2.2.1.1
   TPP + D-Xylulose5-phosphate <-> Glyceraldehyde3-phosphate + 2-(1,2-Dihydroxyethyl)-TPP  (cytosol)
   Genes: QQQ90160_1

10. D-glyceraldehyde-3-phosphate aldose-ketose-isomerase, EC 5.3.1.1
   Glyceraldehyde3-phosphate <-> Glycerone-phosphate  (cytosol)
   Genes: QQQ90153_1

11. D-fructose-1,6-bisphosphate D-glyceraldehyde-3-phosphate-lyase (glycerone-phosphate-forming), EC 4.1.2.13, 4.1.2.7
   D-fructose-1,6-bisphosphate <-> Glycerone-phosphate + Glyceraldehyde3-phosphate  (cytosol)
   Genes: QQQ89647_1

12. Sedoheptulose 1,7-bisphosphate D-glyceraldehyde-3-phosphate-lyase, EC 4.1.2.13, 4.1.2.7
   Sedoheptulose 1,7-bisphosphate <-> D-Erythrose4-phosphate + Glycerone-phosphate  (cytosol)
   Genes: QQQ89647_1

13. D-Fructose 1-phosphate D-glyceraldehyde-3-phosphate-lyase, EC 4.1.2.13, 4.1.2.7
   D-fructose-1-phosphate <-> Glycerone-phosphate + D-Glyceraldehyde  (cytosol)
   Genes: QQQ89647_1

14. beta-D-fructose-1,6-bisphosphate D-glyceraldehyde-3-phosphate-lyase (glycerone-phosphate-forming), EC 4.1.2.13, 4.1.2.7
   1,6-di-O-phosphonato-beta-D-fructofuranose <-> Glycerone-phosphate + Glyceraldehyde3-phosphate  (cytosol)
   Genes: QQQ89647_1

15. Sedoheptulose-7-phosphate:D-glyceraldehyde-3-phosphate glycolaldehyde transferase, EC 2.2.1.1
   Glyceraldehyde3-phosphate + Sedoheptulose7-phosphate <-> D-Xylulose5-phosphate + alpha-D-Ribose 5-phosphate  (cytosol)
   Genes: QQQ90160_1

16. beta-D-Fructose 6-phosphate:D-glyceraldehyde-3-phosphate glycolaldehyde transferase, EC 2.2.1.1
   Glyceraldehyde3-phosphate + 6-O-phosphonato-beta-D-fructofuranose <-> D-Erythrose4-phosphate + D-Xylulose5-phosphate  (cytosol)
   Genes: QQQ90160_1

17. sedoheptulose-7-phosphate:D-glyceraldehyde-3-phosphate glycolaldehydetransferase, EC 2.2.1.1
   Aminofructose 6-phosphate + alpha-D-Ribose 5-phosphate <-> Sedoheptulose7-phosphate + Iminoerythrose 4-phosphate  (cytosol)
   Genes: QQQ90160_1

18. D-Sedoheptulose-7-phosphate:thiamin diphosphate glycolaldehydetransferase, EC 2.2.1.1
   TPP + Sedoheptulose7-phosphate <-> 2-(1,2-Dihydroxyethyl)-TPP + alpha-D-Ribose 5-phosphate  (cytosol)
   Genes: QQQ90160_1

19. ATP:3-phospho-D-glycerate 1-phosphotransferase, EC 2.7.2.3
   ATP + 3-Phosphoglycerate <-> ADP + 1,3-Bisphospho-D-glycerate  (cytosol)
   Genes: QQQ90152_1

20. D-Glyceraldehyde-3-phosphate:NADP+ oxidoreductase(phosphorylating), EC 1.2.1.13
   H+ + NADPH + 1,3-Bisphospho-D-glycerate -> Phosphate + NADP + Glyceraldehyde3-phosphate  (cytosol)
   Genes: QQQ89905_1

21. beta-D-Fructose 1,6-bisphosphate 1-phosphohydrolase, EC 3.1.3.11
   H2O + 1,6-di-O-phosphonato-beta-D-fructofuranose -> Phosphate + 6-O-phosphonato-beta-D-fructofuranose  (cytosol)

22. Fructose-bisphosphatase, EC 3.1.3.11
   H2O + 1,6-di-O-phosphonato-beta-D-fructofuranose -> Phosphate + D-fructose-6-phosphate  (cytosol)

23. Ribulose Phosphate 3 Epimerase, EC 5.1.3.1
   L-ribulose-5-phosphate <-> L-Xylulose 5-phosphate  (cytosol)
   Genes: QQQ90200_1

Subsystem: Calvin-Benson-Bassham cycle